EC_HMR (SysBioChalmers/EnzymeConstrained_humanModels): Transport (part 35 of 100)
Organism: Homo sapiens
22879 reactions.
The model file names no subsystems; reactions are grouped by the subsystem or pathway that their identifiers have in BiGG, VMH, KEGG or MetaCyc, so a group may be only a fragment of its pathway.

- 6.94444e-05 prot_Q16678 [peroxisome] + pmet_HMR_1194 [mitochondria] → 6,7-dihydro-5-oxo-12-epi-LTB4 [mitochondria] + NADP+ [mitochondria]. (No8), no gene assigned.
- 4.77563e-08 prot_P11712 [peroxisome] + pmet_HMR_1194 [mitochondria] → 6,7-dihydro-5-oxo-12-epi-LTB4 [mitochondria] + NADP+ [mitochondria]. (No9), no gene assigned.
- 6.94444e-05 prot_P10632 [peroxisome] + pmet_HMR_1194 [mitochondria] → 6,7-dihydro-5-oxo-12-epi-LTB4 [mitochondria] + NADP+ [mitochondria]. (No10), no gene assigned.
- 6.94444e-05 prot_P04798 [peroxisome] + pmet_HMR_1194 [mitochondria] → 6,7-dihydro-5-oxo-12-epi-LTB4 [mitochondria] + NADP+ [mitochondria]. (No11), no gene assigned.
- 6.94444e-05 prot_P05177 [peroxisome] + pmet_HMR_1194 [mitochondria] → 6,7-dihydro-5-oxo-12-epi-LTB4 [mitochondria] + NADP+ [mitochondria]. (No12), no gene assigned.
- 6.94444e-05 prot_P13584 [peroxisome] + pmet_HMR_1194 [mitochondria] → 6,7-dihydro-5-oxo-12-epi-LTB4 [mitochondria] + NADP+ [mitochondria]. (No13), no gene assigned.
- 6.94444e-05 prot_Q7Z449 [peroxisome] + pmet_HMR_1194 [mitochondria] → 6,7-dihydro-5-oxo-12-epi-LTB4 [mitochondria] + NADP+ [mitochondria]. (No14), no gene assigned.
- 2.89352e-06 prot_P08684 [peroxisome] + pmet_HMR_1194 [mitochondria] → 6,7-dihydro-5-oxo-12-epi-LTB4 [mitochondria] + NADP+ [mitochondria]. (No15), no gene assigned.
- 6.94444e-05 prot_P24462 [peroxisome] + pmet_HMR_1194 [mitochondria] → 6,7-dihydro-5-oxo-12-epi-LTB4 [mitochondria] + NADP+ [mitochondria]. (No16), no gene assigned.
- 2.89352e-06 prot_P33261 [peroxisome] + pmet_HMR_1194 [mitochondria] → 6,7-dihydro-5-oxo-12-epi-LTB4 [mitochondria] + NADP+ [mitochondria]. (No17), no gene assigned.
- 6.94444e-05 prot_Q96SQ9 [peroxisome] + pmet_HMR_1194 [mitochondria] → 6,7-dihydro-5-oxo-12-epi-LTB4 [mitochondria] + NADP+ [mitochondria]. (No18), no gene assigned.
- 2.89352e-06 prot_Q9HBI6 [peroxisome] + pmet_HMR_1194 [mitochondria] → 6,7-dihydro-5-oxo-12-epi-LTB4 [mitochondria] + NADP+ [mitochondria]. (No19), no gene assigned.
- 6.94444e-05 prot_Q86W10 [peroxisome] + pmet_HMR_1194 [mitochondria] → 6,7-dihydro-5-oxo-12-epi-LTB4 [mitochondria] + NADP+ [mitochondria]. (No20), no gene assigned.
- 6.94444e-05 prot_Q9HCS2 [peroxisome] + pmet_HMR_1194 [mitochondria] → 6,7-dihydro-5-oxo-12-epi-LTB4 [mitochondria] + NADP+ [mitochondria]. (No21), no gene assigned.
- 6.94444e-05 prot_Q8N118 [peroxisome] + pmet_HMR_1194 [mitochondria] → 6,7-dihydro-5-oxo-12-epi-LTB4 [mitochondria] + NADP+ [mitochondria]. (No22), no gene assigned.
- 6.94444e-05 prot_P98187 [peroxisome] + pmet_HMR_1194 [mitochondria] → 6,7-dihydro-5-oxo-12-epi-LTB4 [mitochondria] + NADP+ [mitochondria]. (No23), no gene assigned.
- 2.89352e-06 prot_P20813 [peroxisome] + pmet_HMR_1194 [mitochondria] → 6,7-dihydro-5-oxo-12-epi-LTB4 [mitochondria] + NADP+ [mitochondria]. (No24), no gene assigned.
- 6.94444e-05 prot_P24903 [peroxisome] + pmet_HMR_1194 [mitochondria] → 6,7-dihydro-5-oxo-12-epi-LTB4 [mitochondria] + NADP+ [mitochondria]. (No25), no gene assigned.
- 6.94444e-05 prot_Q16696 [peroxisome] + pmet_HMR_1194 [mitochondria] → 6,7-dihydro-5-oxo-12-epi-LTB4 [mitochondria] + NADP+ [mitochondria]. (No26), no gene assigned.
- 6.94444e-05 prot_P20853 [peroxisome] + pmet_HMR_1194 [mitochondria] → 6,7-dihydro-5-oxo-12-epi-LTB4 [mitochondria] + NADP+ [mitochondria]. (No27), no gene assigned.
- 2.89352e-06 prot_P11509 [peroxisome] + pmet_HMR_1194 [mitochondria] → 6,7-dihydro-5-oxo-12-epi-LTB4 [mitochondria] + NADP+ [mitochondria]. (No28), no gene assigned.
- 6.94444e-05 prot_Q9HB55 [peroxisome] + pmet_HMR_1195 [endoplasmic reticulum] → 6,7-dihydro-5-oxo-12-epi-LTB4 [endoplasmic reticulum] + NADP+ [endoplasmic reticulum]. (No1), no gene assigned.
- 6.94444e-05 prot_P10635 [peroxisome] + pmet_HMR_1195 [endoplasmic reticulum] → 6,7-dihydro-5-oxo-12-epi-LTB4 [endoplasmic reticulum] + NADP+ [endoplasmic reticulum]. (No2), no gene assigned.
- 6.94444e-05 prot_P20815 [peroxisome] + pmet_HMR_1195 [endoplasmic reticulum] → 6,7-dihydro-5-oxo-12-epi-LTB4 [endoplasmic reticulum] + NADP+ [endoplasmic reticulum]. (No3), no gene assigned.
- 6.94444e-05 prot_P33260 [peroxisome] + pmet_HMR_1195 [endoplasmic reticulum] → 6,7-dihydro-5-oxo-12-epi-LTB4 [endoplasmic reticulum] + NADP+ [endoplasmic reticulum]. (No4), no gene assigned.
- 2.89352e-06 prot_P05181 [peroxisome] + pmet_HMR_1195 [endoplasmic reticulum] → 6,7-dihydro-5-oxo-12-epi-LTB4 [endoplasmic reticulum] + NADP+ [endoplasmic reticulum]. (No5), no gene assigned.
- 6.94444e-05 prot_P51589 [peroxisome] + pmet_HMR_1195 [endoplasmic reticulum] → 6,7-dihydro-5-oxo-12-epi-LTB4 [endoplasmic reticulum] + NADP+ [endoplasmic reticulum]. (No6), no gene assigned.
- 3.53564e-06 prot_P11511 [peroxisome] + pmet_HMR_1195 [endoplasmic reticulum] → 6,7-dihydro-5-oxo-12-epi-LTB4 [endoplasmic reticulum] + NADP+ [endoplasmic reticulum]. (No7), no gene assigned.
- 6.94444e-05 prot_Q16678 [peroxisome] + pmet_HMR_1195 [endoplasmic reticulum] → 6,7-dihydro-5-oxo-12-epi-LTB4 [endoplasmic reticulum] + NADP+ [endoplasmic reticulum]. (No8), no gene assigned.
- 4.77563e-08 prot_P11712 [peroxisome] + pmet_HMR_1195 [endoplasmic reticulum] → 6,7-dihydro-5-oxo-12-epi-LTB4 [endoplasmic reticulum] + NADP+ [endoplasmic reticulum]. (No9), no gene assigned.
- 6.94444e-05 prot_P10632 [peroxisome] + pmet_HMR_1195 [endoplasmic reticulum] → 6,7-dihydro-5-oxo-12-epi-LTB4 [endoplasmic reticulum] + NADP+ [endoplasmic reticulum]. (No10), no gene assigned.
- 6.94444e-05 prot_P04798 [peroxisome] + pmet_HMR_1195 [endoplasmic reticulum] → 6,7-dihydro-5-oxo-12-epi-LTB4 [endoplasmic reticulum] + NADP+ [endoplasmic reticulum]. (No11), no gene assigned.
- 6.94444e-05 prot_P05177 [peroxisome] + pmet_HMR_1195 [endoplasmic reticulum] → 6,7-dihydro-5-oxo-12-epi-LTB4 [endoplasmic reticulum] + NADP+ [endoplasmic reticulum]. (No12), no gene assigned.
- 6.94444e-05 prot_P13584 [peroxisome] + pmet_HMR_1195 [endoplasmic reticulum] → 6,7-dihydro-5-oxo-12-epi-LTB4 [endoplasmic reticulum] + NADP+ [endoplasmic reticulum]. (No13), no gene assigned.
- 6.94444e-05 prot_Q7Z449 [peroxisome] + pmet_HMR_1195 [endoplasmic reticulum] → 6,7-dihydro-5-oxo-12-epi-LTB4 [endoplasmic reticulum] + NADP+ [endoplasmic reticulum]. (No14), no gene assigned.
- 2.89352e-06 prot_P08684 [peroxisome] + pmet_HMR_1195 [endoplasmic reticulum] → 6,7-dihydro-5-oxo-12-epi-LTB4 [endoplasmic reticulum] + NADP+ [endoplasmic reticulum]. (No15), no gene assigned.
- 6.94444e-05 prot_P24462 [peroxisome] + pmet_HMR_1195 [endoplasmic reticulum] → 6,7-dihydro-5-oxo-12-epi-LTB4 [endoplasmic reticulum] + NADP+ [endoplasmic reticulum]. (No16), no gene assigned.
- 2.89352e-06 prot_P33261 [peroxisome] + pmet_HMR_1195 [endoplasmic reticulum] → 6,7-dihydro-5-oxo-12-epi-LTB4 [endoplasmic reticulum] + NADP+ [endoplasmic reticulum]. (No17), no gene assigned.
- 6.94444e-05 prot_Q96SQ9 [peroxisome] + pmet_HMR_1195 [endoplasmic reticulum] → 6,7-dihydro-5-oxo-12-epi-LTB4 [endoplasmic reticulum] + NADP+ [endoplasmic reticulum]. (No18), no gene assigned.
- 2.89352e-06 prot_Q9HBI6 [peroxisome] + pmet_HMR_1195 [endoplasmic reticulum] → 6,7-dihydro-5-oxo-12-epi-LTB4 [endoplasmic reticulum] + NADP+ [endoplasmic reticulum]. (No19), no gene assigned.
- 6.94444e-05 prot_Q86W10 [peroxisome] + pmet_HMR_1195 [endoplasmic reticulum] → 6,7-dihydro-5-oxo-12-epi-LTB4 [endoplasmic reticulum] + NADP+ [endoplasmic reticulum]. (No20), no gene assigned.
- 6.94444e-05 prot_Q9HCS2 [peroxisome] + pmet_HMR_1195 [endoplasmic reticulum] → 6,7-dihydro-5-oxo-12-epi-LTB4 [endoplasmic reticulum] + NADP+ [endoplasmic reticulum]. (No21), no gene assigned.
- 6.94444e-05 prot_Q8N118 [peroxisome] + pmet_HMR_1195 [endoplasmic reticulum] → 6,7-dihydro-5-oxo-12-epi-LTB4 [endoplasmic reticulum] + NADP+ [endoplasmic reticulum]. (No22), no gene assigned.
- 6.94444e-05 prot_P98187 [peroxisome] + pmet_HMR_1195 [endoplasmic reticulum] → 6,7-dihydro-5-oxo-12-epi-LTB4 [endoplasmic reticulum] + NADP+ [endoplasmic reticulum]. (No23), no gene assigned.
- 2.89352e-06 prot_P20813 [peroxisome] + pmet_HMR_1195 [endoplasmic reticulum] → 6,7-dihydro-5-oxo-12-epi-LTB4 [endoplasmic reticulum] + NADP+ [endoplasmic reticulum]. (No24), no gene assigned.
- 6.94444e-05 prot_P24903 [peroxisome] + pmet_HMR_1195 [endoplasmic reticulum] → 6,7-dihydro-5-oxo-12-epi-LTB4 [endoplasmic reticulum] + NADP+ [endoplasmic reticulum]. (No25), no gene assigned.
- 6.94444e-05 prot_Q16696 [peroxisome] + pmet_HMR_1195 [endoplasmic reticulum] → 6,7-dihydro-5-oxo-12-epi-LTB4 [endoplasmic reticulum] + NADP+ [endoplasmic reticulum]. (No26), no gene assigned.
- 6.94444e-05 prot_P20853 [peroxisome] + pmet_HMR_1195 [endoplasmic reticulum] → 6,7-dihydro-5-oxo-12-epi-LTB4 [endoplasmic reticulum] + NADP+ [endoplasmic reticulum]. (No27), no gene assigned.
- 2.89352e-06 prot_P11509 [peroxisome] + pmet_HMR_1195 [endoplasmic reticulum] → 6,7-dihydro-5-oxo-12-epi-LTB4 [endoplasmic reticulum] + NADP+ [endoplasmic reticulum]. (No28), no gene assigned.
- 4.59137e-06 prot_O60488 [peroxisome] + pmet_HMR_1200 [cytosol] → 6,7-dihydro-5-oxo-12-epi-LTB4 [cytosol] + ATP [cytosol] + CoA [cytosol]. (No1), no gene assigned.
- 4.59137e-06 prot_Q96GR2 [peroxisome] + pmet_HMR_1200 [cytosol] → 6,7-dihydro-5-oxo-12-epi-LTB4 [cytosol] + ATP [cytosol] + CoA [cytosol]. (No2), no gene assigned.
- 4.59137e-06 prot_O95573 [peroxisome] + pmet_HMR_1200 [cytosol] → 6,7-dihydro-5-oxo-12-epi-LTB4 [cytosol] + ATP [cytosol] + CoA [cytosol]. (No3), no gene assigned.
- 4.59137e-06 prot_Q5FVE4 [peroxisome] + pmet_HMR_1200 [cytosol] → 6,7-dihydro-5-oxo-12-epi-LTB4 [cytosol] + ATP [cytosol] + CoA [cytosol]. (No4), no gene assigned.
- 4.59137e-06 prot_O14975 [peroxisome] + pmet_HMR_1200 [cytosol] → 6,7-dihydro-5-oxo-12-epi-LTB4 [cytosol] + ATP [cytosol] + CoA [cytosol]. (No5), no gene assigned.
- 4.59137e-06 prot_P33121 [peroxisome] + pmet_HMR_1200 [cytosol] → 6,7-dihydro-5-oxo-12-epi-LTB4 [cytosol] + ATP [cytosol] + CoA [cytosol]. (No6), no gene assigned.
- 4.59137e-06 prot_Q9UKU0 [peroxisome] + pmet_HMR_1200 [cytosol] → 6,7-dihydro-5-oxo-12-epi-LTB4 [cytosol] + ATP [cytosol] + CoA [cytosol]. (No7), no gene assigned.
- 4.59137e-06 prot_Q9ULC5 [peroxisome] + pmet_HMR_1200 [cytosol] → 6,7-dihydro-5-oxo-12-epi-LTB4 [cytosol] + ATP [cytosol] + CoA [cytosol]. (No8), no gene assigned.
- 4.59137e-06 prot_O60488 [peroxisome] + pmet_HMR_1201 [mitochondria] → 6,7-dihydro-5-oxo-12-epi-LTB4 [mitochondria] + ATP [mitochondria] + CoA [mitochondria]. (No1), no gene assigned.
- 4.59137e-06 prot_Q96GR2 [peroxisome] + pmet_HMR_1201 [mitochondria] → 6,7-dihydro-5-oxo-12-epi-LTB4 [mitochondria] + ATP [mitochondria] + CoA [mitochondria]. (No2), no gene assigned.
- 4.59137e-06 prot_O95573 [peroxisome] + pmet_HMR_1201 [mitochondria] → 6,7-dihydro-5-oxo-12-epi-LTB4 [mitochondria] + ATP [mitochondria] + CoA [mitochondria]. (No3), no gene assigned.
- 4.59137e-06 prot_Q5FVE4 [peroxisome] + pmet_HMR_1201 [mitochondria] → 6,7-dihydro-5-oxo-12-epi-LTB4 [mitochondria] + ATP [mitochondria] + CoA [mitochondria]. (No4), no gene assigned.
- 4.59137e-06 prot_O14975 [peroxisome] + pmet_HMR_1201 [mitochondria] → 6,7-dihydro-5-oxo-12-epi-LTB4 [mitochondria] + ATP [mitochondria] + CoA [mitochondria]. (No5), no gene assigned.
- 4.59137e-06 prot_P33121 [peroxisome] + pmet_HMR_1201 [mitochondria] → 6,7-dihydro-5-oxo-12-epi-LTB4 [mitochondria] + ATP [mitochondria] + CoA [mitochondria]. (No6), no gene assigned.
- 4.59137e-06 prot_Q9UKU0 [peroxisome] + pmet_HMR_1201 [mitochondria] → 6,7-dihydro-5-oxo-12-epi-LTB4 [mitochondria] + ATP [mitochondria] + CoA [mitochondria]. (No7), no gene assigned.
- 4.59137e-06 prot_Q9ULC5 [peroxisome] + pmet_HMR_1201 [mitochondria] → 6,7-dihydro-5-oxo-12-epi-LTB4 [mitochondria] + ATP [mitochondria] + CoA [mitochondria]. (No8), no gene assigned.
- 4.59137e-06 prot_O60488 [peroxisome] + pmet_HMR_1202 [endoplasmic reticulum] → 6,7-dihydro-5-oxo-12-epi-LTB4 [endoplasmic reticulum] + ATP [endoplasmic reticulum] + CoA [endoplasmic reticulum]. (No1), no gene assigned.
- 4.59137e-06 prot_Q96GR2 [peroxisome] + pmet_HMR_1202 [endoplasmic reticulum] → 6,7-dihydro-5-oxo-12-epi-LTB4 [endoplasmic reticulum] + ATP [endoplasmic reticulum] + CoA [endoplasmic reticulum]. (No2), no gene assigned.
- 4.59137e-06 prot_O95573 [peroxisome] + pmet_HMR_1202 [endoplasmic reticulum] → 6,7-dihydro-5-oxo-12-epi-LTB4 [endoplasmic reticulum] + ATP [endoplasmic reticulum] + CoA [endoplasmic reticulum]. (No3), no gene assigned.
- 4.59137e-06 prot_Q5FVE4 [peroxisome] + pmet_HMR_1202 [endoplasmic reticulum] → 6,7-dihydro-5-oxo-12-epi-LTB4 [endoplasmic reticulum] + ATP [endoplasmic reticulum] + CoA [endoplasmic reticulum]. (No4), no gene assigned.
- 4.59137e-06 prot_O14975 [peroxisome] + pmet_HMR_1202 [endoplasmic reticulum] → 6,7-dihydro-5-oxo-12-epi-LTB4 [endoplasmic reticulum] + ATP [endoplasmic reticulum] + CoA [endoplasmic reticulum]. (No5), no gene assigned.
- 4.59137e-06 prot_P33121 [peroxisome] + pmet_HMR_1202 [endoplasmic reticulum] → 6,7-dihydro-5-oxo-12-epi-LTB4 [endoplasmic reticulum] + ATP [endoplasmic reticulum] + CoA [endoplasmic reticulum]. (No6), no gene assigned.
- 4.59137e-06 prot_Q9UKU0 [peroxisome] + pmet_HMR_1202 [endoplasmic reticulum] → 6,7-dihydro-5-oxo-12-epi-LTB4 [endoplasmic reticulum] + ATP [endoplasmic reticulum] + CoA [endoplasmic reticulum]. (No7), no gene assigned.
- 4.59137e-06 prot_Q9ULC5 [peroxisome] + pmet_HMR_1202 [endoplasmic reticulum] → 6,7-dihydro-5-oxo-12-epi-LTB4 [endoplasmic reticulum] + ATP [endoplasmic reticulum] + CoA [endoplasmic reticulum]. (No8), no gene assigned.
- 12.5957 prot_O15254 [peroxisome] + pmet_HMR_1204 [mitochondria] → 5-oxo-12(S)-hydroxy-eicosa-(2E,8E,10E,14Z)-tetraenoyl-CoA [mitochondria] + H2O2 [mitochondria]. (No1), no gene assigned.
- 12.5957 prot_Q15067 [peroxisome] + pmet_HMR_1204 [mitochondria] → 5-oxo-12(S)-hydroxy-eicosa-(2E,8E,10E,14Z)-tetraenoyl-CoA [mitochondria] + H2O2 [mitochondria]. (No2), no gene assigned.
- 6.62933e-06 prot_P40939 [peroxisome] + pmet_HMR_1206 [mitochondria] → 3(S),12(S)-dihydroxy-5-oxo-eicosa-(8E,10E,14Z)-trienoyl-CoA [mitochondria]. (No1), no gene assigned.
- 4.90167e-08 prot_P30084 [peroxisome] + pmet_HMR_1206 [mitochondria] → 3(S),12(S)-dihydroxy-5-oxo-eicosa-(8E,10E,14Z)-trienoyl-CoA [mitochondria]. (No2), no gene assigned.
- 1.34745e-05 prot_Q99714 [peroxisome] + pmet_HMR_1208 [mitochondria] → 3,5-dioxo-12(S)-hydroxy-eicosa-(8E,10E,14Z)-trienoyl-CoA [mitochondria] + H+ [mitochondria] + NADH [mitochondria]. (No1), no gene assigned.
- 6.62933e-06 prot_P40939 [peroxisome] + pmet_HMR_1208 [mitochondria] → 3,5-dioxo-12(S)-hydroxy-eicosa-(8E,10E,14Z)-trienoyl-CoA [mitochondria] + H+ [mitochondria] + NADH [mitochondria]. (No2), no gene assigned.
- 1.52877e-07 prot_Q16836 [peroxisome] + pmet_HMR_1208 [mitochondria] → 3,5-dioxo-12(S)-hydroxy-eicosa-(8E,10E,14Z)-trienoyl-CoA [mitochondria] + H+ [mitochondria] + NADH [mitochondria]. (No3), no gene assigned.
- 6.62933e-06 prot_P40939 [peroxisome] + pmet_HMR_1210 [mitochondria] → 3-oxo-10(S)-hydroxy-octadeca-(6E,8E,12Z)-trienoyl-CoA [mitochondria] + acetyl-CoA [mitochondria]. (No1), no gene assigned.
- 1.87688e-05 prot_P55084 [peroxisome] + pmet_HMR_1210 [mitochondria] → 3-oxo-10(S)-hydroxy-octadeca-(6E,8E,12Z)-trienoyl-CoA [mitochondria] + acetyl-CoA [mitochondria]. (No2), no gene assigned.
- 1.87688e-05 prot_P42765 [peroxisome] + pmet_HMR_1210 [mitochondria] → 3-oxo-10(S)-hydroxy-octadeca-(6E,8E,12Z)-trienoyl-CoA [mitochondria] + acetyl-CoA [mitochondria]. (No3), no gene assigned.
- 1.41004e-05 prot_O00154 [peroxisome] + pmet_HMR_1212 [mitochondria] → 3-oxo-10(S)-hydroxy-octadeca-(6E,8E,12Z)-trienoate [mitochondria] + CoA [mitochondria]. (No1), no gene assigned.
- 1.41004e-05 prot_P49753 [peroxisome] + pmet_HMR_1212 [mitochondria] → 3-oxo-10(S)-hydroxy-octadeca-(6E,8E,12Z)-trienoate [mitochondria] + CoA [mitochondria]. (No2), no gene assigned.
- 1.41004e-05 prot_Q14032 [peroxisome] + pmet_HMR_1212 [mitochondria] → 3-oxo-10(S)-hydroxy-octadeca-(6E,8E,12Z)-trienoate [mitochondria] + CoA [mitochondria]. (No3), no gene assigned.
- 1.41004e-05 prot_Q8N9L9 [peroxisome] + pmet_HMR_1212 [mitochondria] → 3-oxo-10(S)-hydroxy-octadeca-(6E,8E,12Z)-trienoate [mitochondria] + CoA [mitochondria]. (No4), no gene assigned.
- 1.41004e-05 prot_Q86TX2 [peroxisome] + pmet_HMR_1212 [mitochondria] → 3-oxo-10(S)-hydroxy-octadeca-(6E,8E,12Z)-trienoate [mitochondria] + CoA [mitochondria]. (No5), no gene assigned.
- 1.59642e-07 prot_Q3I5F7 [peroxisome] + pmet_HMR_1212 [mitochondria] → 3-oxo-10(S)-hydroxy-octadeca-(6E,8E,12Z)-trienoate [mitochondria] + CoA [mitochondria]. (No6), no gene assigned.
- 1.73611e-06 prot_Q14914 [peroxisome] + pmet_HMR_1228 [cytosol] → 10,11-dihydro-12-oxo-LTB4 [cytosol] + NAD+ [cytosol]. (No1), no gene assigned.
- 4.78927e-05 prot_Q53GQ0 [peroxisome] + pmet_HMR_1228 [cytosol] → 10,11-dihydro-12-oxo-LTB4 [cytosol] + NAD+ [cytosol]. (No2), no gene assigned.
- 0.000208855 prot_Q5HYJ1 [peroxisome] + pmet_HMR_1228 [cytosol] → 10,11-dihydro-12-oxo-LTB4 [cytosol] + NAD+ [cytosol]. (No3), no gene assigned.
- 1.73611e-06 prot_Q14914 [peroxisome] + pmet_HMR_1229 [mitochondria] → 10,11-dihydro-12-oxo-LTB4 [mitochondria] + NAD+ [mitochondria]. (No1), no gene assigned.
- 4.78927e-05 prot_Q53GQ0 [peroxisome] + pmet_HMR_1229 [mitochondria] → 10,11-dihydro-12-oxo-LTB4 [mitochondria] + NAD+ [mitochondria]. (No2), no gene assigned.
- 0.000208855 prot_Q5HYJ1 [peroxisome] + pmet_HMR_1229 [mitochondria] → 10,11-dihydro-12-oxo-LTB4 [mitochondria] + NAD+ [mitochondria]. (No3), no gene assigned.
- 1.12918e-06 prot_Q9BTZ2 [peroxisome] + pmet_HMR_1231 [cytosol] → 10,11-dihydro-LTB4 [cytosol] + NADP+ [cytosol]. (No1), no gene assigned.
- 0.0059274 prot_P16152 [peroxisome] + pmet_HMR_1231 [cytosol] → 10,11-dihydro-LTB4 [cytosol] + NADP+ [cytosol]. (No2), no gene assigned.
- 1.12918e-06 prot_O75828 [peroxisome] + pmet_HMR_1231 [cytosol] → 10,11-dihydro-LTB4 [cytosol] + NADP+ [cytosol]. (No3), no gene assigned.
- 1.12918e-06 prot_Q9BTZ2 [peroxisome] + pmet_HMR_1232 [mitochondria] → 10,11-dihydro-LTB4 [mitochondria] + NADP+ [mitochondria]. (No1), no gene assigned.
- 0.0059274 prot_P16152 [peroxisome] + pmet_HMR_1232 [mitochondria] → 10,11-dihydro-LTB4 [mitochondria] + NADP+ [mitochondria]. (No2), no gene assigned.
- 1.12918e-06 prot_O75828 [peroxisome] + pmet_HMR_1232 [mitochondria] → 10,11-dihydro-LTB4 [mitochondria] + NADP+ [mitochondria]. (No3), no gene assigned.
- 2.89352e-06 prot_Q9HBI6 [peroxisome] + pmet_HMR_1234 [cytosol] → 20-OH-10,11-dihydro-LTB4 [cytosol] + H2O [cytosol] + NADP+ [cytosol]. (No1), no gene assigned.
- 6.94444e-05 prot_Q6NT55 [peroxisome] + pmet_HMR_1234 [cytosol] → 20-OH-10,11-dihydro-LTB4 [cytosol] + H2O [cytosol] + NADP+ [cytosol]. (No2), no gene assigned.
- 6.71772e-06 prot_P78329 [peroxisome] + pmet_HMR_1234 [cytosol] → 20-OH-10,11-dihydro-LTB4 [cytosol] + H2O [cytosol] + NADP+ [cytosol]. (No3), no gene assigned.
- 6.94444e-05 prot_P98187 [peroxisome] + pmet_HMR_1234 [cytosol] → 20-OH-10,11-dihydro-LTB4 [cytosol] + H2O [cytosol] + NADP+ [cytosol]. (No4), no gene assigned.
- 6.71772e-06 prot_Q08477 [peroxisome] + pmet_HMR_1234 [cytosol] → 20-OH-10,11-dihydro-LTB4 [cytosol] + H2O [cytosol] + NADP+ [cytosol]. (No5), no gene assigned.
- 2.89352e-06 prot_Q9HBI6 [peroxisome] + pmet_HMR_1235 [endoplasmic reticulum] → 20-OH-10,11-dihydro-LTB4 [endoplasmic reticulum] + H2O [endoplasmic reticulum] + NADP+ [endoplasmic reticulum]. (No1), no gene assigned.
- 6.94444e-05 prot_Q6NT55 [peroxisome] + pmet_HMR_1235 [endoplasmic reticulum] → 20-OH-10,11-dihydro-LTB4 [endoplasmic reticulum] + H2O [endoplasmic reticulum] + NADP+ [endoplasmic reticulum]. (No2), no gene assigned.
- 6.71772e-06 prot_P78329 [peroxisome] + pmet_HMR_1235 [endoplasmic reticulum] → 20-OH-10,11-dihydro-LTB4 [endoplasmic reticulum] + H2O [endoplasmic reticulum] + NADP+ [endoplasmic reticulum]. (No3), no gene assigned.
- 6.94444e-05 prot_P98187 [peroxisome] + pmet_HMR_1235 [endoplasmic reticulum] → 20-OH-10,11-dihydro-LTB4 [endoplasmic reticulum] + H2O [endoplasmic reticulum] + NADP+ [endoplasmic reticulum]. (No4), no gene assigned.
- 6.71772e-06 prot_Q08477 [peroxisome] + pmet_HMR_1235 [endoplasmic reticulum] → 20-OH-10,11-dihydro-LTB4 [endoplasmic reticulum] + H2O [endoplasmic reticulum] + NADP+ [endoplasmic reticulum]. (No5), no gene assigned.
- 2.89352e-06 prot_Q9HBI6 [peroxisome] + pmet_HMR_1236 [cytosol] → 10,11-dihydro-20-dihydroxy-LTB4 [cytosol] + H2O [cytosol] + NADP+ [cytosol]. (No1), no gene assigned.
- 6.94444e-05 prot_Q6NT55 [peroxisome] + pmet_HMR_1236 [cytosol] → 10,11-dihydro-20-dihydroxy-LTB4 [cytosol] + H2O [cytosol] + NADP+ [cytosol]. (No2), no gene assigned.
- 6.71772e-06 prot_P78329 [peroxisome] + pmet_HMR_1236 [cytosol] → 10,11-dihydro-20-dihydroxy-LTB4 [cytosol] + H2O [cytosol] + NADP+ [cytosol]. (No3), no gene assigned.
- 6.94444e-05 prot_P98187 [peroxisome] + pmet_HMR_1236 [cytosol] → 10,11-dihydro-20-dihydroxy-LTB4 [cytosol] + H2O [cytosol] + NADP+ [cytosol]. (No4), no gene assigned.
- 6.71772e-06 prot_Q08477 [peroxisome] + pmet_HMR_1236 [cytosol] → 10,11-dihydro-20-dihydroxy-LTB4 [cytosol] + H2O [cytosol] + NADP+ [cytosol]. (No5), no gene assigned.
- 2.89352e-06 prot_Q9HBI6 [peroxisome] + pmet_HMR_1237 [endoplasmic reticulum] → 10,11-dihydro-20-dihydroxy-LTB4 [endoplasmic reticulum] + H2O [endoplasmic reticulum] + NADP+ [endoplasmic reticulum]. (No1), no gene assigned.
- 6.94444e-05 prot_Q6NT55 [peroxisome] + pmet_HMR_1237 [endoplasmic reticulum] → 10,11-dihydro-20-dihydroxy-LTB4 [endoplasmic reticulum] + H2O [endoplasmic reticulum] + NADP+ [endoplasmic reticulum]. (No2), no gene assigned.
- 6.71772e-06 prot_P78329 [peroxisome] + pmet_HMR_1237 [endoplasmic reticulum] → 10,11-dihydro-20-dihydroxy-LTB4 [endoplasmic reticulum] + H2O [endoplasmic reticulum] + NADP+ [endoplasmic reticulum]. (No3), no gene assigned.
- 6.94444e-05 prot_P98187 [peroxisome] + pmet_HMR_1237 [endoplasmic reticulum] → 10,11-dihydro-20-dihydroxy-LTB4 [endoplasmic reticulum] + H2O [endoplasmic reticulum] + NADP+ [endoplasmic reticulum]. (No4), no gene assigned.
- 6.71772e-06 prot_Q08477 [peroxisome] + pmet_HMR_1237 [endoplasmic reticulum] → 10,11-dihydro-20-dihydroxy-LTB4 [endoplasmic reticulum] + H2O [endoplasmic reticulum] + NADP+ [endoplasmic reticulum]. (No5), no gene assigned.
- 2.89352e-06 prot_Q9HBI6 [peroxisome] + pmet_HMR_1238 [cytosol] → 10,11-dihydro-20-trihydroxy-LTB4 [cytosol] + H2O [cytosol] + NADP+ [cytosol]. (No1), no gene assigned.
- 6.94444e-05 prot_Q6NT55 [peroxisome] + pmet_HMR_1238 [cytosol] → 10,11-dihydro-20-trihydroxy-LTB4 [cytosol] + H2O [cytosol] + NADP+ [cytosol]. (No2), no gene assigned.
- 6.71772e-06 prot_P78329 [peroxisome] + pmet_HMR_1238 [cytosol] → 10,11-dihydro-20-trihydroxy-LTB4 [cytosol] + H2O [cytosol] + NADP+ [cytosol]. (No3), no gene assigned.
- 6.94444e-05 prot_P98187 [peroxisome] + pmet_HMR_1238 [cytosol] → 10,11-dihydro-20-trihydroxy-LTB4 [cytosol] + H2O [cytosol] + NADP+ [cytosol]. (No4), no gene assigned.
- 6.71772e-06 prot_Q08477 [peroxisome] + pmet_HMR_1238 [cytosol] → 10,11-dihydro-20-trihydroxy-LTB4 [cytosol] + H2O [cytosol] + NADP+ [cytosol]. (No5), no gene assigned.
- 2.89352e-06 prot_Q9HBI6 [peroxisome] + pmet_HMR_1239 [endoplasmic reticulum] → 10,11-dihydro-20-trihydroxy-LTB4 [endoplasmic reticulum] + H2O [endoplasmic reticulum] + NADP+ [endoplasmic reticulum]. (No1), no gene assigned.
- 6.94444e-05 prot_Q6NT55 [peroxisome] + pmet_HMR_1239 [endoplasmic reticulum] → 10,11-dihydro-20-trihydroxy-LTB4 [endoplasmic reticulum] + H2O [endoplasmic reticulum] + NADP+ [endoplasmic reticulum]. (No2), no gene assigned.
- 6.71772e-06 prot_P78329 [peroxisome] + pmet_HMR_1239 [endoplasmic reticulum] → 10,11-dihydro-20-trihydroxy-LTB4 [endoplasmic reticulum] + H2O [endoplasmic reticulum] + NADP+ [endoplasmic reticulum]. (No3), no gene assigned.
- 6.94444e-05 prot_P98187 [peroxisome] + pmet_HMR_1239 [endoplasmic reticulum] → 10,11-dihydro-20-trihydroxy-LTB4 [endoplasmic reticulum] + H2O [endoplasmic reticulum] + NADP+ [endoplasmic reticulum]. (No4), no gene assigned.
- 6.71772e-06 prot_Q08477 [peroxisome] + pmet_HMR_1239 [endoplasmic reticulum] → 10,11-dihydro-20-trihydroxy-LTB4 [endoplasmic reticulum] + H2O [endoplasmic reticulum] + NADP+ [endoplasmic reticulum]. (No5), no gene assigned.
- 1.12918e-06 prot_Q9BTZ2 [peroxisome] + pmet_HMR_1244 [cytosol] → 20-COOH-LTB4 [cytosol] + H+ [cytosol] + NADPH [cytosol]. (No1), no gene assigned.
- 0.0059274 prot_P16152 [peroxisome] + pmet_HMR_1244 [cytosol] → 20-COOH-LTB4 [cytosol] + H+ [cytosol] + NADPH [cytosol]. (No2), no gene assigned.
- 1.12918e-06 prot_O75828 [peroxisome] + pmet_HMR_1244 [cytosol] → 20-COOH-LTB4 [cytosol] + H+ [cytosol] + NADPH [cytosol]. (No3), no gene assigned.
- 1.12918e-06 prot_Q9BTZ2 [peroxisome] + pmet_HMR_1245 [mitochondria] → 20-COOH-LTB4 [mitochondria] + H+ [mitochondria] + NADPH [mitochondria]. (No1), no gene assigned.
- 0.0059274 prot_P16152 [peroxisome] + pmet_HMR_1245 [mitochondria] → 20-COOH-LTB4 [mitochondria] + H+ [mitochondria] + NADPH [mitochondria]. (No2), no gene assigned.
- 1.12918e-06 prot_O75828 [peroxisome] + pmet_HMR_1245 [mitochondria] → 20-COOH-LTB4 [mitochondria] + H+ [mitochondria] + NADPH [mitochondria]. (No3), no gene assigned.
- 4.59137e-06 prot_O60488 [peroxisome] + pmet_HMR_1248 [cytosol] → 20-CoA-20-oxo-LTB4 [cytosol] + AMP [cytosol] + PPi [cytosol]. (No1), no gene assigned.
- 4.59137e-06 prot_Q96GR2 [peroxisome] + pmet_HMR_1248 [cytosol] → 20-CoA-20-oxo-LTB4 [cytosol] + AMP [cytosol] + PPi [cytosol]. (No2), no gene assigned.
- 4.59137e-06 prot_O95573 [peroxisome] + pmet_HMR_1248 [cytosol] → 20-CoA-20-oxo-LTB4 [cytosol] + AMP [cytosol] + PPi [cytosol]. (No3), no gene assigned.
- 4.59137e-06 prot_Q5FVE4 [peroxisome] + pmet_HMR_1248 [cytosol] → 20-CoA-20-oxo-LTB4 [cytosol] + AMP [cytosol] + PPi [cytosol]. (No4), no gene assigned.
- 4.59137e-06 prot_O14975 [peroxisome] + pmet_HMR_1248 [cytosol] → 20-CoA-20-oxo-LTB4 [cytosol] + AMP [cytosol] + PPi [cytosol]. (No5), no gene assigned.
- 4.59137e-06 prot_P33121 [peroxisome] + pmet_HMR_1248 [cytosol] → 20-CoA-20-oxo-LTB4 [cytosol] + AMP [cytosol] + PPi [cytosol]. (No6), no gene assigned.
- 4.59137e-06 prot_Q9UKU0 [peroxisome] + pmet_HMR_1248 [cytosol] → 20-CoA-20-oxo-LTB4 [cytosol] + AMP [cytosol] + PPi [cytosol]. (No7), no gene assigned.
- 4.59137e-06 prot_Q9ULC5 [peroxisome] + pmet_HMR_1248 [cytosol] → 20-CoA-20-oxo-LTB4 [cytosol] + AMP [cytosol] + PPi [cytosol]. (No8), no gene assigned.
- 4.59137e-06 prot_O60488 [peroxisome] + pmet_HMR_1249 [mitochondria] → 20-CoA-20-oxo-LTB4 [mitochondria] + AMP [mitochondria] + PPi [mitochondria]. (No1), no gene assigned.
- 4.59137e-06 prot_Q96GR2 [peroxisome] + pmet_HMR_1249 [mitochondria] → 20-CoA-20-oxo-LTB4 [mitochondria] + AMP [mitochondria] + PPi [mitochondria]. (No2), no gene assigned.
- 4.59137e-06 prot_O95573 [peroxisome] + pmet_HMR_1249 [mitochondria] → 20-CoA-20-oxo-LTB4 [mitochondria] + AMP [mitochondria] + PPi [mitochondria]. (No3), no gene assigned.
- 4.59137e-06 prot_Q5FVE4 [peroxisome] + pmet_HMR_1249 [mitochondria] → 20-CoA-20-oxo-LTB4 [mitochondria] + AMP [mitochondria] + PPi [mitochondria]. (No4), no gene assigned.
- 4.59137e-06 prot_O14975 [peroxisome] + pmet_HMR_1249 [mitochondria] → 20-CoA-20-oxo-LTB4 [mitochondria] + AMP [mitochondria] + PPi [mitochondria]. (No5), no gene assigned.
- 4.59137e-06 prot_P33121 [peroxisome] + pmet_HMR_1249 [mitochondria] → 20-CoA-20-oxo-LTB4 [mitochondria] + AMP [mitochondria] + PPi [mitochondria]. (No6), no gene assigned.
- 4.59137e-06 prot_Q9UKU0 [peroxisome] + pmet_HMR_1249 [mitochondria] → 20-CoA-20-oxo-LTB4 [mitochondria] + AMP [mitochondria] + PPi [mitochondria]. (No7), no gene assigned.
- 4.59137e-06 prot_Q9ULC5 [peroxisome] + pmet_HMR_1249 [mitochondria] → 20-CoA-20-oxo-LTB4 [mitochondria] + AMP [mitochondria] + PPi [mitochondria]. (No8), no gene assigned.
- 4.59137e-06 prot_O60488 [peroxisome] + pmet_HMR_1250 [endoplasmic reticulum] → 20-CoA-20-oxo-LTB4 [endoplasmic reticulum] + AMP [endoplasmic reticulum] + PPi [endoplasmic reticulum]. (No1), no gene assigned.
- 4.59137e-06 prot_Q96GR2 [peroxisome] + pmet_HMR_1250 [endoplasmic reticulum] → 20-CoA-20-oxo-LTB4 [endoplasmic reticulum] + AMP [endoplasmic reticulum] + PPi [endoplasmic reticulum]. (No2), no gene assigned.
- 4.59137e-06 prot_O95573 [peroxisome] + pmet_HMR_1250 [endoplasmic reticulum] → 20-CoA-20-oxo-LTB4 [endoplasmic reticulum] + AMP [endoplasmic reticulum] + PPi [endoplasmic reticulum]. (No3), no gene assigned.
- 4.59137e-06 prot_Q5FVE4 [peroxisome] + pmet_HMR_1250 [endoplasmic reticulum] → 20-CoA-20-oxo-LTB4 [endoplasmic reticulum] + AMP [endoplasmic reticulum] + PPi [endoplasmic reticulum]. (No4), no gene assigned.
- 4.59137e-06 prot_O14975 [peroxisome] + pmet_HMR_1250 [endoplasmic reticulum] → 20-CoA-20-oxo-LTB4 [endoplasmic reticulum] + AMP [endoplasmic reticulum] + PPi [endoplasmic reticulum]. (No5), no gene assigned.
- 4.59137e-06 prot_P33121 [peroxisome] + pmet_HMR_1250 [endoplasmic reticulum] → 20-CoA-20-oxo-LTB4 [endoplasmic reticulum] + AMP [endoplasmic reticulum] + PPi [endoplasmic reticulum]. (No6), no gene assigned.
- 4.59137e-06 prot_Q9UKU0 [peroxisome] + pmet_HMR_1250 [endoplasmic reticulum] → 20-CoA-20-oxo-LTB4 [endoplasmic reticulum] + AMP [endoplasmic reticulum] + PPi [endoplasmic reticulum]. (No7), no gene assigned.
- 4.59137e-06 prot_Q9ULC5 [peroxisome] + pmet_HMR_1250 [endoplasmic reticulum] → 20-CoA-20-oxo-LTB4 [endoplasmic reticulum] + AMP [endoplasmic reticulum] + PPi [endoplasmic reticulum]. (No8), no gene assigned.
- 12.5957 prot_O15254 [peroxisome] + pmet_HMR_1253 [mitochondria] → (18E)-20-oxo-20-CoA-LTB4 [mitochondria] + H2O2 [mitochondria]. (No1), no gene assigned.
- 12.5957 prot_Q15067 [peroxisome] + pmet_HMR_1253 [mitochondria] → (18E)-20-oxo-20-CoA-LTB4 [mitochondria] + H2O2 [mitochondria]. (No2), no gene assigned.
- 6.62933e-06 prot_P40939 [peroxisome] + pmet_HMR_1255 [mitochondria] → 20-CoA-20-oxo-18r-hydroxy-LTB4 [mitochondria]. (No1), no gene assigned.
- 4.90167e-08 prot_P30084 [peroxisome] + pmet_HMR_1255 [mitochondria] → 20-CoA-20-oxo-18r-hydroxy-LTB4 [mitochondria]. (No2), no gene assigned.
- 1.34745e-05 prot_Q99714 [peroxisome] + pmet_HMR_1257 [mitochondria] → 18,20-dioxo-20-CoA-LTB4 [mitochondria] + H+ [mitochondria] + NADH [mitochondria]. (No1), no gene assigned.
- 6.62933e-06 prot_P40939 [peroxisome] + pmet_HMR_1257 [mitochondria] → 18,20-dioxo-20-CoA-LTB4 [mitochondria] + H+ [mitochondria] + NADH [mitochondria]. (No2), no gene assigned.
- 1.52877e-07 prot_Q16836 [peroxisome] + pmet_HMR_1257 [mitochondria] → 18,20-dioxo-20-CoA-LTB4 [mitochondria] + H+ [mitochondria] + NADH [mitochondria]. (No3), no gene assigned.
- 6.62933e-06 prot_P40939 [peroxisome] + pmet_HMR_1259 [mitochondria] → 18-CoA-18-oxo-dinor-LTB4 [mitochondria] + acetyl-CoA [mitochondria]. (No1), no gene assigned.
- 1.87688e-05 prot_P55084 [peroxisome] + pmet_HMR_1259 [mitochondria] → 18-CoA-18-oxo-dinor-LTB4 [mitochondria] + acetyl-CoA [mitochondria]. (No2), no gene assigned.
- 1.87688e-05 prot_P42765 [peroxisome] + pmet_HMR_1259 [mitochondria] → 18-CoA-18-oxo-dinor-LTB4 [mitochondria] + acetyl-CoA [mitochondria]. (No3), no gene assigned.
- 1.41004e-05 prot_O00154 [peroxisome] + pmet_HMR_1261 [mitochondria] → CoA [mitochondria] + omega-carboxy-trinor-LTB4 [mitochondria]. (No1), no gene assigned.
- 1.41004e-05 prot_P49753 [peroxisome] + pmet_HMR_1261 [mitochondria] → CoA [mitochondria] + omega-carboxy-trinor-LTB4 [mitochondria]. (No2), no gene assigned.
- 1.41004e-05 prot_Q14032 [peroxisome] + pmet_HMR_1261 [mitochondria] → CoA [mitochondria] + omega-carboxy-trinor-LTB4 [mitochondria]. (No3), no gene assigned.
- 1.41004e-05 prot_Q8N9L9 [peroxisome] + pmet_HMR_1261 [mitochondria] → CoA [mitochondria] + omega-carboxy-trinor-LTB4 [mitochondria]. (No4), no gene assigned.
- 1.41004e-05 prot_Q86TX2 [peroxisome] + pmet_HMR_1261 [mitochondria] → CoA [mitochondria] + omega-carboxy-trinor-LTB4 [mitochondria]. (No5), no gene assigned.
- 1.59642e-07 prot_Q3I5F7 [peroxisome] + pmet_HMR_1261 [mitochondria] → CoA [mitochondria] + omega-carboxy-trinor-LTB4 [mitochondria]. (No6), no gene assigned.
- 4.59137e-06 prot_O60488 [peroxisome] + pmet_HMR_1263 [cytosol] → 10,11-dihydro-LTB4 [cytosol] + ATP [cytosol] + CoA [cytosol]. (No1), no gene assigned.
- 4.59137e-06 prot_Q96GR2 [peroxisome] + pmet_HMR_1263 [cytosol] → 10,11-dihydro-LTB4 [cytosol] + ATP [cytosol] + CoA [cytosol]. (No2), no gene assigned.
- 4.59137e-06 prot_O95573 [peroxisome] + pmet_HMR_1263 [cytosol] → 10,11-dihydro-LTB4 [cytosol] + ATP [cytosol] + CoA [cytosol]. (No3), no gene assigned.
- 4.59137e-06 prot_Q5FVE4 [peroxisome] + pmet_HMR_1263 [cytosol] → 10,11-dihydro-LTB4 [cytosol] + ATP [cytosol] + CoA [cytosol]. (No4), no gene assigned.
- 4.59137e-06 prot_O14975 [peroxisome] + pmet_HMR_1263 [cytosol] → 10,11-dihydro-LTB4 [cytosol] + ATP [cytosol] + CoA [cytosol]. (No5), no gene assigned.
- 4.59137e-06 prot_P33121 [peroxisome] + pmet_HMR_1263 [cytosol] → 10,11-dihydro-LTB4 [cytosol] + ATP [cytosol] + CoA [cytosol]. (No6), no gene assigned.
- 4.59137e-06 prot_Q9UKU0 [peroxisome] + pmet_HMR_1263 [cytosol] → 10,11-dihydro-LTB4 [cytosol] + ATP [cytosol] + CoA [cytosol]. (No7), no gene assigned.
- 4.59137e-06 prot_Q9ULC5 [peroxisome] + pmet_HMR_1263 [cytosol] → 10,11-dihydro-LTB4 [cytosol] + ATP [cytosol] + CoA [cytosol]. (No8), no gene assigned.
- 4.59137e-06 prot_O60488 [peroxisome] + pmet_HMR_1264 [mitochondria] → 10,11-dihydro-LTB4 [mitochondria] + ATP [mitochondria] + CoA [mitochondria]. (No1), no gene assigned.
- 4.59137e-06 prot_Q96GR2 [peroxisome] + pmet_HMR_1264 [mitochondria] → 10,11-dihydro-LTB4 [mitochondria] + ATP [mitochondria] + CoA [mitochondria]. (No2), no gene assigned.
- 4.59137e-06 prot_O95573 [peroxisome] + pmet_HMR_1264 [mitochondria] → 10,11-dihydro-LTB4 [mitochondria] + ATP [mitochondria] + CoA [mitochondria]. (No3), no gene assigned.
- 4.59137e-06 prot_Q5FVE4 [peroxisome] + pmet_HMR_1264 [mitochondria] → 10,11-dihydro-LTB4 [mitochondria] + ATP [mitochondria] + CoA [mitochondria]. (No4), no gene assigned.
- 4.59137e-06 prot_O14975 [peroxisome] + pmet_HMR_1264 [mitochondria] → 10,11-dihydro-LTB4 [mitochondria] + ATP [mitochondria] + CoA [mitochondria]. (No5), no gene assigned.
- 4.59137e-06 prot_P33121 [peroxisome] + pmet_HMR_1264 [mitochondria] → 10,11-dihydro-LTB4 [mitochondria] + ATP [mitochondria] + CoA [mitochondria]. (No6), no gene assigned.
- 4.59137e-06 prot_Q9UKU0 [peroxisome] + pmet_HMR_1264 [mitochondria] → 10,11-dihydro-LTB4 [mitochondria] + ATP [mitochondria] + CoA [mitochondria]. (No7), no gene assigned.
- 4.59137e-06 prot_Q9ULC5 [peroxisome] + pmet_HMR_1264 [mitochondria] → 10,11-dihydro-LTB4 [mitochondria] + ATP [mitochondria] + CoA [mitochondria]. (No8), no gene assigned.
- 4.59137e-06 prot_O60488 [peroxisome] + pmet_HMR_1265 [endoplasmic reticulum] → 10,11-dihydro-LTB4 [endoplasmic reticulum] + ATP [endoplasmic reticulum] + CoA [endoplasmic reticulum]. (No1), no gene assigned.
- 4.59137e-06 prot_Q96GR2 [peroxisome] + pmet_HMR_1265 [endoplasmic reticulum] → 10,11-dihydro-LTB4 [endoplasmic reticulum] + ATP [endoplasmic reticulum] + CoA [endoplasmic reticulum]. (No2), no gene assigned.
- 4.59137e-06 prot_O95573 [peroxisome] + pmet_HMR_1265 [endoplasmic reticulum] → 10,11-dihydro-LTB4 [endoplasmic reticulum] + ATP [endoplasmic reticulum] + CoA [endoplasmic reticulum]. (No3), no gene assigned.
- 4.59137e-06 prot_Q5FVE4 [peroxisome] + pmet_HMR_1265 [endoplasmic reticulum] → 10,11-dihydro-LTB4 [endoplasmic reticulum] + ATP [endoplasmic reticulum] + CoA [endoplasmic reticulum]. (No4), no gene assigned.
- 4.59137e-06 prot_O14975 [peroxisome] + pmet_HMR_1265 [endoplasmic reticulum] → 10,11-dihydro-LTB4 [endoplasmic reticulum] + ATP [endoplasmic reticulum] + CoA [endoplasmic reticulum]. (No5), no gene assigned.
- 4.59137e-06 prot_P33121 [peroxisome] + pmet_HMR_1265 [endoplasmic reticulum] → 10,11-dihydro-LTB4 [endoplasmic reticulum] + ATP [endoplasmic reticulum] + CoA [endoplasmic reticulum]. (No6), no gene assigned.
- 4.59137e-06 prot_Q9UKU0 [peroxisome] + pmet_HMR_1265 [endoplasmic reticulum] → 10,11-dihydro-LTB4 [endoplasmic reticulum] + ATP [endoplasmic reticulum] + CoA [endoplasmic reticulum]. (No7), no gene assigned.
- 4.59137e-06 prot_Q9ULC5 [peroxisome] + pmet_HMR_1265 [endoplasmic reticulum] → 10,11-dihydro-LTB4 [endoplasmic reticulum] + ATP [endoplasmic reticulum] + CoA [endoplasmic reticulum]. (No8), no gene assigned.
- 12.5957 prot_O15254 [peroxisome] + pmet_HMR_1270 [mitochondria] → 5(S),12(R)-dihydroxy-eicosa-2,8-trans-6,14-cis-tetraenoyl-CoA [mitochondria] + H2O2 [mitochondria]. (No1), no gene assigned.
- 12.5957 prot_Q15067 [peroxisome] + pmet_HMR_1270 [mitochondria] → 5(S),12(R)-dihydroxy-eicosa-2,8-trans-6,14-cis-tetraenoyl-CoA [mitochondria] + H2O2 [mitochondria]. (No2), no gene assigned.
- 6.62933e-06 prot_P40939 [peroxisome] + pmet_HMR_1272 [mitochondria] → 3(S),5(S),12(R)-trihydroxy-eicosa-8-trans-6,14-cis-trienoyl-CoA [mitochondria]. (No1), no gene assigned.
- 4.90167e-08 prot_P30084 [peroxisome] + pmet_HMR_1272 [mitochondria] → 3(S),5(S),12(R)-trihydroxy-eicosa-8-trans-6,14-cis-trienoyl-CoA [mitochondria]. (No2), no gene assigned.
- 1.34745e-05 prot_Q99714 [peroxisome] + pmet_HMR_1274 [mitochondria] → 3-oxo-5(S),12(R)-dihydroxy-eicosa-8-trans-6,14-cis-trienoyl-CoA [mitochondria] + H+ [mitochondria] + NADH [mitochondria]. (No1), no gene assigned.
- 6.62933e-06 prot_P40939 [peroxisome] + pmet_HMR_1274 [mitochondria] → 3-oxo-5(S),12(R)-dihydroxy-eicosa-8-trans-6,14-cis-trienoyl-CoA [mitochondria] + H+ [mitochondria] + NADH [mitochondria]. (No2), no gene assigned.
- 1.52877e-07 prot_Q16836 [peroxisome] + pmet_HMR_1274 [mitochondria] → 3-oxo-5(S),12(R)-dihydroxy-eicosa-8-trans-6,14-cis-trienoyl-CoA [mitochondria] + H+ [mitochondria] + NADH [mitochondria]. (No3), no gene assigned.
- 6.62933e-06 prot_P40939 [peroxisome] + pmet_HMR_1276 [mitochondria] → 3(S),10(R)-OH-octadeca-6-trans-4,12-cis-trienoyl-CoA [mitochondria] + acetyl-CoA [mitochondria]. (No1), no gene assigned.